Entner-Doudoroff pathway II (non-phosphorylative) in an organism or community that the file does not name
Subsystem of C_symbiosum (DriesClose/Validation-PaRMMoSaHN), a genome-scale metabolic model of an organism or community that the file does not name. It holds 15 reactions and 5 genes.

reaction | equation | compartment | EC | gene rule | PMID
rxn01121_c0: D-gluconate hydro-lyase (2-dehydro-3-deoxy-D-gluconate-forming) | GLCN => H2O + 2-keto-3-deoxygluconate | cytosol | 4.2.1.140, 4.2.1.39 | NOEMGP_08400 or NOEMGP_12845 | -
rxn02936_c0: 3-Phospho-D-erythronate hydro-lyase | 3-Phospho-D-erythronate <=> H2O + Phosphoenol-4-deoxy-3-tetrulosonate | cytosol | 4.2.1.11 | NOEMGP_00515 | -
rxn08647_c0: ATP:(R)-glycerate 2-phosphotransferase | ATP + Glycerate => H+ + ADP + 2-Phospho-D-glycerate | cytosol | 2.7.1.31 | NOEMGP_14315 | -
rxn00459_c0: 2-phospho-D-glycerate hydro-lyase (phosphoenolpyruvate-forming) | 2-Phospho-D-glycerate <=> H2O + Phosphoenolpyruvate | cytosol | 4.2.1.11 | NOEMGP_00515 | -
rxn00148_c0: ATP:pyruvate 2-O-phosphotransferase | H+ + ADP + Phosphoenolpyruvate => Pyruvate + ATP | cytosol | 2.7.1.40 | NOEMGP_21165 | -
rxn05938_c0: pyruvate ferredoxin oxidoreductase | H+ + CO2 + Acetyl-CoA + 2 Reducedferredoxin <=> Pyruvate + CoA + 2 Oxidizedferredoxin | cytosol | 1.2.7.1, 1.2.7.2 | - | -
rxn10951_c0: PDH2 | 2 H+ + Pyruvate + FMN + CoA => CO2 + Acetyl-CoA + FMNH2 | cytosol | 1.2.7.1, 1.2.7.2 | - | -
rxn05940_c0: 2-oxobutanoate:ferredoxin 2-oxidoreductase (CoA-propionylating) | CoA + 2-Oxobutyrate + 2 Oxidizedferredoxin => H+ + CO2 + Propionyl-CoA + 2 Reducedferredoxin | cytosol | 1.2.7.1, 1.2.7.2 | - | -
rxn00304_c0: GTP:pyruvate 2-O-phosphotransferase | H+ + Phosphoenolpyruvate + GDP => Pyruvate + GTP | cytosol | 2.7.1.40 | NOEMGP_21165 | -
rxn00411_c0: CTP:pyruvate 2-O-phosphotransferase | H+ + Phosphoenolpyruvate + CDP => Pyruvate + CTP | cytosol | 2.7.1.40 | NOEMGP_21165 | -
rxn00460_c0: UTP:pyruvate 2-O-phosphotransferase | H+ + UDP + Phosphoenolpyruvate => Pyruvate + UTP | cytosol | 2.7.1.40 | NOEMGP_21165 | -
rxn00517_c0: ITP:pyruvate 2-O-phosphotransferase | H+ + Phosphoenolpyruvate + IDP => Pyruvate + ITP | cytosol | 2.7.1.40 | NOEMGP_21165 | -
rxn00840_c0: dATP:pyruvate 2-O-phosphotransferase | H+ + Phosphoenolpyruvate + dADP => Pyruvate + dATP | cytosol | 2.7.1.40 | NOEMGP_21165 | -
rxn01354_c0: dGTP:pyruvate 2-O-phosphotransferase | H+ + Phosphoenolpyruvate + dGDP => Pyruvate + dGTP | cytosol | 2.7.1.40 | NOEMGP_21165 | -
rxn01667_c0: NTP:pyruvate O2-phosphotransferase | H+ + Phosphoenolpyruvate + NDP => Pyruvate + NTP | cytosol | 2.7.1.40 | NOEMGP_21165 | -

Genes: NOEMGP_21165, NOEMGP_00515, NOEMGP_08400, NOEMGP_12845, NOEMGP_14315